Porphyrin and chlorophyll metabolism in Selenomonas sputigena
Subsystem of 69823.0 (lanl/friendlyNets), a genome-scale metabolic model of Selenomonas sputigena. It holds 35 reactions and 32 genes.
The model file names no subsystems; reactions are grouped by the subsystem or pathway that their identifiers have in BiGG, VMH, KEGG or MetaCyc, so a group may be only a fragment of its pathway.

1. ATP:cob(I)yrinic acid-a,c-diamide Cobeta-adenosyltransferase (rxn03535_c0), EC 2.5.1.17
   Cob(I)yrinate diamide + ATP + H+ => Triphosphate + Adenosyl cobyrinate diamide  (cytosol)
   Genes: WP_265071793.1 or WP_265071184.1 or WP_265071558.1

2. adenosylcobyric acid synthase (glutamine-hydrolysing) (rxn03540_c0), EC 6.3.5.10
   4 H2O + 4 ATP + 4 L-Glutamine + Adenosyl cobyrinate diamide => 4 ADP + 4 Phosphate + 4 L-Glutamate + 4 H+ + Adenosylcobyric acid  (cytosol)
   Genes: WP_265071600.1

3. L-Glutamate:tRNA(Glu) ligase (AMP-forming) (rxn06937_c0), EC 6.1.1.17, 6.1.1.24
   tRNA-Glu + ATP + L-Glutamate => L-Glutamyl-tRNA-Glu + PPi + AMP + H+  (cytosol)
   Genes: WP_265070436.1 or WP_265070436.1

4. L-glutamate-semialdehyde: NADP+ oxidoreductase(L-glutamyl-tRNA(Glu)-forming) (rxn06591_c0), EC 1.2.1.70
   NADPH + H+ + L-Glutamyl-tRNA-Glu <=> NADP + L-Glutamate1-semialdehyde + tRNA-Glu  (cytosol)
   Genes: WP_006193691.1

5. (S)-4-Amino-5-oxopentanoate 4,5-aminomutase (rxn01629_c0), EC 5.4.3.8
   5-Aminolevulinate <=> L-Glutamate1-semialdehyde  (cytosol)
   Genes: WP_265070794.1

6. adenosylcobyric acid:(R)-1-aminopropan-2-yl phosphate ligase (rxn04384_c0), EC 6.3.1.10
   (R)-1-Aminopropan-2-yl phosphate + Adenosylcobyric acid + ATP => Adenosyl cobinamide phosphate + ADP + Phosphate + H+  (cytosol)
   Genes: WP_265071599.1

7. Adenosyl cobinamide phosphate guanyltransferase (rxn03537_c0), EC 2.7.7.62
   GTP + Adenosyl cobinamide phosphate => Adenosylcobinamide-GDP + PPi + H+  (cytosol)
   Genes: WP_265071601.1

8. Adenosylcobalamin 5'-phosphate synthase (rxn03538_c0), EC 2.7.8.26
   alpha-Ribazole + Adenosylcobinamide-GDP <=> Calomide + H+ + GMP  (cytosol)
   Genes: WP_265071598.1

9. adenosylcobinamide amidohydrolase (rxn03541_c0), EC 3.5.1.90
   1-Aminopropan-2-ol + Adenosylcobyric acid <=> H2O + Adenosyl cobinamide  (cytosol)
   Genes: WP_265071666.1

10. Adenosyl cobinamide kinase (rxn03536_c0), EC 2.7.1.156
   Adenosyl cobinamide + ATP => ADP + H+ + Adenosyl cobinamide phosphate  (cytosol)
   Genes: WP_265071601.1

11. rxn04413 (rxn04413_c0), EC 2.7.1.156
   GTP + Adenosyl cobinamide => GDP + H+ + Adenosyl cobinamide phosphate  (cytosol)
   Genes: WP_265071601.1

12. adenosylcobyric acid:(R)-1-aminopropan-2-ol ligase (ADP-forming) (rxn05054_c0), EC 6.3.1.10
   ATP + 1-Aminopropan-2-ol + Adenosylcobyric acid => ADP + Phosphate + H+ + Adenosyl cobinamide  (cytosol)
   Genes: WP_265071599.1

13. 5-aminolevulinate hydro-lyase (adding 5-aminolevulinate and cyclizing; porphobilinogen-forming) (rxn00029_c0), EC 4.2.1.24
   2 5-Aminolevulinate => 2 H2O + H+ + Porphobilinogen  (cytosol)
   Genes: WP_265070795.1

14. porphobilinogen:(4-[2-carboxyethyl]-3-[carboxymethyl]pyrrol-2-yl)methyltransferase (hydrolysing) (rxn00060_c0), EC 2.5.1.61, 4.3.1.8
   4 Porphobilinogen + H2O => Hydroxymethylbilane + 4 NH3  (cytosol)
   Genes: WP_265070797.1

15. Hydroxymethylbilane hydro-lyase(cyclizing) (rxn02264_c0), EC 4.2.1.75
   Hydroxymethylbilane <=> UroporphyrinogenIII + H2O  (cytosol)
   Genes: WP_265070796.1

16. S-Adenosyl-L-methionine:uroporphyrin-III C-methyltransferase (rxn02774_c0), EC 1.3.1.76
   Precorrin 2 + NAD <=> Sirohydrochlorin + NADH + 2 H+  (cytosol)
   Genes: WP_265071829.1

17. sirohydrochlorin cobalt-lyase (rxn04045_c0), EC 4.99.1.3
   Co2+ + Sirohydrochlorin <=> Cobalt-precorrin 2 + 2 H+  (cytosol)
   Genes: WP_009646039.1 or WP_265070085.1 or WP_265070128.1

18. S-adenosyl-L-methionine:cobalt-factor-II C20-methyltransferase (rxn14270_c0), EC 2.1.1.151
   S-Adenosyl-L-methionine + Cobalt-precorrin 2 <=> Cobalt-factor III + S-Adenosyl-homocysteine + H+  (cytosol)
   Genes: WP_264919604.1

19. cobalt-precorrin-4 methyltransferase (rxn04048_c0), EC 2.1.1.133
   S-Adenosyl-L-methionine + Cobalt-precorrin 4 <=> S-Adenosyl-homocysteine + Cobalt-precorrin 5 + H+  (cytosol)
   Genes: WP_264919120.1

20. S-adenosyl-L-methionine:cobalt-precorrin-5B (C1)-methyltransferase (rxn07587_c0), EC 2.1.1.195
   S-Adenosyl-L-methionine + Cobalt-precorrin 5B <=> Cobalt-precorrin 6 + S-Adenosyl-homocysteine + H+  (cytosol)
   Genes: WP_265071607.1

21. precorrin-3B C17-methyltransferase (rxn04047_c0), EC 2.1.1.131
   Cobalt-precorrin 3 + S-Adenosyl-L-methionine <=> S-Adenosyl-homocysteine + Cobalt-precorrin 4  (cytosol)
   Genes: WP_006193062.1

22. rxn07588 (rxn07588_c0), EC 2.1.1.-, 2.1.1.132
   Cobalt-precorrin 6B + S-Adenosyl-L-methionine <=> S-Adenosyl-homocysteine + H+ + Cobalt-precorrin 7  (cytosol)
   Genes: WP_265071606.1

23. S-adenosyl-L-methionine:cobalt-precorrin-7 C5-methyltransferase (rxn39860_c0), EC 2.1.1.289
   S-Adenosyl-L-methionine + Cobalt-precorrin 7 <=> S-Adenosyl-homocysteine + H+ + Cobalt-precorrin 8  (cytosol)
   Genes: WP_013740726.1

24. precorrin-8X methylmutase (rxn04052_c0), EC 5.4.1.2, 5.4.99.60
   Cobalt-precorrin 8 + 2 H+ <=> Cobyrinate  (cytosol)
   Genes: WP_265071603.1

25. cobyrinate:L-glutamine amido-ligase (ADP-forming) (rxn06979_c0), EC 6.3.5.11
   2 H2O + 2 ATP + 2 L-Glutamine + Cobyrinate => 2 ADP + 2 Phosphate + 2 L-Glutamate + 2 H+ + Cob(II)yrinate diamide  (cytosol)
   Genes: WP_265071602.1

26. S-adenosyl-L-methionine:precorrin-7 C15-methyltransferase (C-12-decarboxylating) (rxn07589_c0), EC 2.1.1.196
   Cobalt-precorrin 7 + S-Adenosyl-L-methionine => CO2 + S-Adenosyl-homocysteine + Cobalt-precorrin 8  (cytosol)
   Genes: WP_013740726.1

27. precorrin-6A reductase (rxn04050_c0), EC 1.3.1.54
   NADPH + H+ + Cobalt-precorrin 6 <=> NADP + Cobalt-precorrin 6B  (cytosol)
   Genes: WP_265071604.1

28. cobalt-precorrin 5A acylhydrolase (rxn07586_c0), EC 3.7.1.12
   H2O + Cobalt-precorrin 5 <=> Acetaldehyde + Cobalt-precorrin 5B  (cytosol)
   Genes: WP_265071605.1

29. S-Adenosyl-L-methionine:uroporphyrin-III C-methyltransferase (rxn02056_c0), EC 4.99.1.4
   Siroheme + 2 H+ <=> Sirohydrochlorin + Fe2+  (cytosol)
   Genes: WP_265071829.1

30. L-threonine-O-3-phosphate carboxy-lyase (rxn04385_c0), EC 4.1.1.81
   L-Threonine phosphate + H+ => CO2 + (R)-1-Aminopropan-2-yl phosphate  (cytosol)
   Genes: WP_265071597.1

31. hydrogenobyrinic-acid-a,c-diamide:cobalt cobalt-ligase (ADP-forming) (rxn03542_c0), EC 6.6.1.2
   Hydrogenobyrinate diamide + H2O + ATP + Co2+ => Cob(II)yrinate diamide + ADP + Phosphate + 2 H+  (cytosol)
   Genes: WP_265071665.1

32. ATP:cobinamide Cobeta-adenosyltransferase (rxn05029_c0), EC 2.5.1.17
   Cobinamide + ATP + H+ => Triphosphate + Adenosyl cobinamide  (cytosol)
   Genes: WP_265071184.1 or WP_265071558.1 or WP_265071793.1

33. ATP:cob(I)alamin Co-beta-adenosyltransferase (rxn01084_c0), EC 2.5.1.17
   ATP + Cbl => Calomide + Triphosphate  (cytosol)
   Genes: WP_265071793.1 or WP_265071184.1 or WP_265071558.1

34. Nicotinate-nucleotide:dimethylbenzimidazole phospho-D-ribosyltransferase (rxn02897_c0), EC 2.4.2.21
   Dimethylbenzimidazole + Nicotinate ribonucleotide <=> H+ + Niacin + alpha-Ribazole 5'-phosphate  (cytosol)
   Genes: WP_265070652.1

35. alpha-ribazole 5-phosphate phosphatase (rxn03150_c0), EC 3.1.3.73
   alpha-Ribazole 5'-phosphate + H2O => alpha-Ribazole + Phosphate  (cytosol)
   Genes: WP_265071596.1

Genes: WP_264919120.1, WP_265071599.1, WP_265070797.1, WP_265070796.1, WP_265071793.1, WP_265071184.1, WP_265071558.1, WP_265070436.1, WP_265070795.1, WP_265071829.1, WP_265071597.1, WP_265071601.1, WP_265070794.1, WP_265071600.1, WP_265071603.1, WP_265071605.1, WP_009646039.1, WP_265070085.1, WP_265070128.1, WP_265071665.1, WP_265071607.1, WP_265071596.1, WP_265071598.1, WP_265071666.1, WP_265071602.1, WP_265070652.1, WP_006193062.1, WP_013740726.1, WP_006193691.1, WP_265071606.1, WP_265071604.1, WP_264919604.1